One subsystem of Pf_fromGenome_PpBiomass_gapfilled_ATPM_v6 (auz107/DS_Lab), a genome-scale metabolic model of an organism or community that the file does not name: 165 reactions and 268 genes (part 1 of 2).
The model file names no subsystems; reactions are grouped by the subsystem or pathway that their identifiers have in BiGG, VMH, KEGG or MetaCyc, so a group may be only a fragment of its pathway.

1. glucarate transport in via proton symport, EC 2.A.3.1.-
   H+ [extracellular_0] + D-Glucarate [extracellular_0] ⇌ H+ [cytosol_0] + D-Glucarate [cytosol_0]
   Genes: kb|g.392.peg.1910 or kb|g.392.peg.280

2. Dipeptide transport via ABC system (met-ala), EC 3.A.1.5.-
   met-L-ala-L [extracellular_0] + ATP [cytosol_0] + H2O [cytosol_0] → ADP [cytosol_0] + met-L-ala-L [cytosol_0] + H+ [cytosol_0] + Phosphate [cytosol_0]
   Genes: kb|g.392.peg.1327 or kb|g.392.peg.444 or kb|g.392.peg.67 or kb|g.392.peg.49 or kb|g.392.peg.1136 or kb|g.392.peg.5138 or kb|g.392.peg.225 or kb|g.392.peg.1839 or kb|g.392.peg.635 or kb|g.392.peg.1363 or kb|g.392.peg.2873 or kb|g.392.peg.2832

3. L-Valine-ABC transport, EC 3.6.3.22
   L-Valine [extracellular_0] + ATP [cytosol_0] + H2O [cytosol_0] → L-Valine [cytosol_0] + ADP [cytosol_0] + H+ [cytosol_0] + Phosphate [cytosol_0]
   Genes: kb|g.392.peg.6149 or kb|g.392.peg.3483 or kb|g.392.peg.3735 or kb|g.392.peg.2965 or kb|g.392.peg.6231 or kb|g.392.peg.3793 or kb|g.392.peg.198 or kb|g.392.peg.6202 or kb|g.392.peg.955 or kb|g.392.peg.2410 or kb|g.392.peg.3878 or kb|g.392.peg.6156 or kb|g.392.peg.3413 or kb|g.392.peg.6229 or kb|g.392.peg.2619 or kb|g.392.peg.522 or kb|g.392.peg.3763

4. L-valine transport in via proton symport
   H+ [extracellular_0] + L-Valine [extracellular_0] ⇌ H+ [cytosol_0] + L-Valine [cytosol_0]
   Genes: kb|g.392.peg.1155

5. Dipeptide transport via ABC system (ala-leu), EC 3.6.3.23, 3.A.1.5.-
   ATP [cytosol_0] + H2O [cytosol_0] + Ala-Leu [extracellular_0] → Ala-Leu [cytosol_0] + ADP [cytosol_0] + H+ [cytosol_0] + Phosphate [cytosol_0]
   Genes: kb|g.392.peg.1327 or kb|g.392.peg.444 or kb|g.392.peg.67 or kb|g.392.peg.49 or kb|g.392.peg.1136 or kb|g.392.peg.5138 or kb|g.392.peg.225 or kb|g.392.peg.1839 or kb|g.392.peg.635 or kb|g.392.peg.1363 or kb|g.392.peg.2873 or kb|g.392.peg.2832

6. Deoxyribose transport via ABC system, EC 3.6.3.17
   Thyminose [extracellular_0] + ATP [cytosol_0] + H2O [cytosol_0] → ADP [cytosol_0] + Phosphate [cytosol_0] + Thyminose [cytosol_0] + H+ [cytosol_0]
   Genes: kb|g.392.peg.3331 and kb|g.392.peg.3566 and (kb|g.392.peg.3728 or kb|g.392.peg.3537 or kb|g.392.peg.1432 or kb|g.392.peg.3638 or kb|g.392.peg.2229) and kb|g.392.peg.3038

7. Gly-Cys ABC transporters, EC 3.A.1.5.-
   ATP [cytosol_0] + Gly-Cys [extracellular_0] + H2O [cytosol_0] → ADP [cytosol_0] + Gly-Cys [cytosol_0] + Phosphate [cytosol_0]
   Genes: kb|g.392.peg.1327 or kb|g.392.peg.444 or kb|g.392.peg.67 or kb|g.392.peg.49 or kb|g.392.peg.1136 or kb|g.392.peg.5138 or kb|g.392.peg.225 or kb|g.392.peg.1839 or kb|g.392.peg.635 or kb|g.392.peg.1363 or kb|g.392.peg.2873 or kb|g.392.peg.2832

8. NAD(P) transhydrogenase, EC 1.6.1.1
   NADP [cytosol_0] + NADH [cytosol_0] + 2 H+ [extracellular_0] ⇌ NAD [cytosol_0] + NADPH [cytosol_0] + 2 H+ [cytosol_0]
   Genes: (kb|g.392.peg.2955 and kb|g.392.peg.2584) or kb|g.392.peg.3

9. L-methionine R-oxide transport via ABC system
   L-methionine R-oxide [extracellular_0] + ATP [cytosol_0] + H2O [cytosol_0] → L-methionine R-oxide [cytosol_0] + ADP [cytosol_0] + H+ [cytosol_0] + Phosphate [cytosol_0]
   Genes: (kb|g.392.peg.2989 or kb|g.392.peg.3665) and kb|g.392.peg.4512 and unknown gene

10. choline transport via proton symport
   H+ [extracellular_0] + Choline [extracellular_0] ⇌ Choline [cytosol_0] + H+ [cytosol_0]
   Genes: kb|g.392.peg.4624 or kb|g.392.peg.5637

11. Aspartate-H+ symport
   H+ [extracellular_0] + L-Aspartate [extracellular_0] ⇌ L-Aspartate [cytosol_0] + H+ [cytosol_0]
   Genes: kb|g.392.peg.2562 or (unknown gene and (kb|g.392.peg.3905 or kb|g.392.peg.2192))

12. Vitamin ABC transport
   ATP [cytosol_0] + H2O [cytosol_0] + Vitamin B12 [extracellular_0] → Vitamin B12 [cytosol_0] + ADP [cytosol_0] + H+ [cytosol_0] + Phosphate [cytosol_0]
   Genes: unknown genes and kb|g.392.peg.5673

13. methanesulfonate transport via ABC system
   ATP [cytosol_0] + H2O [cytosol_0] + methanesulfonate [extracellular_0] → methanesulfonate [cytosol_0] + ADP [cytosol_0] + H+ [cytosol_0] + Phosphate [cytosol_0]
   Genes: kb|g.392.peg.1174 and (kb|g.392.peg.5265 or kb|g.392.peg.3253 or kb|g.392.peg.3995) and (kb|g.392.peg.3092 or kb|g.392.peg.3683)

14. Orthophosphate-ABC transport, EC 3.6.3.27, 3.A.1.7.-, 7.3.2.1
   Phosphate [extracellular_0] + ATP [cytosol_0] + H2O [cytosol_0] ⇌ ADP [cytosol_0] + H+ [cytosol_0] + 2 Phosphate [cytosol_0]
   Genes: (kb|g.392.peg.2691 or kb|g.392.peg.5090) and (kb|g.392.peg.2399 or kb|g.392.peg.5783) and (kb|g.392.peg.5206 or kb|g.392.peg.2587) and (kb|g.392.peg.5971 or kb|g.392.peg.2293)

15. cytochrome oxidase bd (menaquinol-8: 2 protons)
   0.5 O2 [cytosol_0] + Menaquinol 8 [cytosol_0] + 2 H+ [cytosol_0] → Menaquinone 8 [cytosol_0] + 2 H+ [extracellular_0] + H2O [cytosol_0]
   Genes: kb|g.392.peg.4085 or kb|g.392.peg.4540 or kb|g.392.peg.4920 or kb|g.392.peg.4600 or kb|g.392.peg.180 or kb|g.392.peg.1683 or kb|g.392.peg.81

16. Nitrate reductase (Menaquinol-8)
   Nitrate [cytosol_0] + 2 H+ [cytosol_0] + Menaquinol 8 [cytosol_0] ⇌ Menaquinone 8 [cytosol_0] + Nitrite [cytosol_0] + 2 H+ [extracellular_0] + H2O [cytosol_0]
   Genes: kb|g.392.peg.2932 or kb|g.392.peg.2320

17. nitrite transport in via proton symport
   Nitrite [extracellular_0] + H+ [extracellular_0] ⇌ Nitrite [cytosol_0] + H+ [cytosol_0]
   Genes: kb|g.392.peg.1996 or kb|g.392.peg.1681 or kb|g.392.peg.4889

18. Gly-Try ABC transporters, EC 3.A.1.5.-
   Gly-Tyr [extracellular_0] + ATP [cytosol_0] + H2O [cytosol_0] → ADP [cytosol_0] + Gly-Tyr [cytosol_0] + Phosphate [cytosol_0]
   Genes: kb|g.392.peg.1327 or kb|g.392.peg.444 or kb|g.392.peg.67 or kb|g.392.peg.49 or kb|g.392.peg.1136 or kb|g.392.peg.5138 or kb|g.392.peg.225 or kb|g.392.peg.1839 or kb|g.392.peg.635 or kb|g.392.peg.1363 or kb|g.392.peg.2873 or kb|g.392.peg.2832

19. Sulfate-ABC transport, EC 3.6.3.25
   Sulfate [extracellular_0] + ATP [cytosol_0] + H2O [cytosol_0] → Sulfate [cytosol_0] + ADP [cytosol_0] + H+ [cytosol_0] + Phosphate [cytosol_0]
   Genes: (unknown gene and kb|g.392.peg.3643 and (kb|g.392.peg.1419 or kb|g.392.peg.3446) and kb|g.392.peg.3873) or kb|g.392.peg.4071

20. sulfate transport in via proton symport, EC 2.A.53.-.-
   H+ [extracellular_0] + Sulfate [extracellular_0] ⇌ H+ [cytosol_0] + Sulfate [cytosol_0]
   Genes: kb|g.392.peg.1730 or kb|g.392.peg.4716

21. NADH dehydrogenase (ubiquinone-8 & 3.5 protons), EC 1.6.5.3
   NADH [cytosol_0] + 4.5 H+ [cytosol_0] + Ubiquinone-8 [cytosol_0] ⇌ 3.5 H+ [extracellular_0] + NAD [cytosol_0] + Ubiquinol-8 [cytosol_0]
   Genes: kb|g.392.peg.3947 and kb|g.392.peg.3181 and kb|g.392.peg.3146 and kb|g.392.peg.3907 and kb|g.392.peg.3346 and kb|g.392.peg.3548 and kb|g.392.peg.3005 and kb|g.392.peg.3048 and kb|g.392.peg.3716 and kb|g.392.peg.3449 and unknown gene and kb|g.392.peg.3239 and kb|g.392.peg.3921 and kb|g.392.peg.3239

22. fumarate transport in/out via proton symport, EC 2.A.56.-.-
   H+ [extracellular_0] + Fumarate [extracellular_0] ⇌ Fumarate [cytosol_0] + H+ [cytosol_0]
   Genes: kb|g.392.peg.2441 or kb|g.392.peg.2352 or kb|g.392.peg.2538 or kb|g.392.peg.3234

23. Spermidine-ABC transport, EC 3.6.3.31
   Spermidine [extracellular_0] + ATP [cytosol_0] + H2O [cytosol_0] → Spermidine [cytosol_0] + ADP [cytosol_0] + H+ [cytosol_0] + Phosphate [cytosol_0]
   Genes: kb|g.392.peg.5284 and (kb|g.392.peg.196 or kb|g.392.peg.5291) and kb|g.392.peg.5236 and (kb|g.392.peg.5751 or kb|g.392.peg.759) and (kb|g.392.peg.433 or kb|g.392.peg.5593) and (kb|g.392.peg.666 or kb|g.392.peg.5649) and kb|g.392.peg.5636

24. Galactitol transport via PEP:Pyr PTS
   Phosphoenolpyruvate [cytosol_0] + Dulcose [extracellular_0] ⇌ Pyruvate [cytosol_0] + Galactitol 1-phosphate [cytosol_0]
   Genes: unknown gene and (kb|g.392.peg.4603 or kb|g.392.peg.4005) and (kb|g.392.peg.4603 or kb|g.392.peg.741 or kb|g.392.peg.4005) and unknown genes

25. Glucose-phosphotransferase (PTS) system
   Phosphoenolpyruvate [cytosol_0] + D-Glucose [extracellular_0] ⇌ D-glucose-6-phosphate [cytosol_0] + Pyruvate [cytosol_0]
   Genes: unknown genes and (kb|g.392.peg.4603 or kb|g.392.peg.4005) and (kb|g.392.peg.4603 or kb|g.392.peg.741 or kb|g.392.peg.4005) and (kb|g.392.peg.4603 or kb|g.392.peg.4005)) or unknown genes and (kb|g.392.peg.4603 or kb|g.392.peg.4005))

26. D-fructose transport via PEP:Pyr PTS
   Phosphoenolpyruvate [cytosol_0] + D-Fructose [extracellular_0] ⇌ D-fructose-1-phosphate [cytosol_0] + Pyruvate [cytosol_0]
   Genes: (kb|g.392.peg.4603 or kb|g.392.peg.4005) and (kb|g.392.peg.4603 or kb|g.392.peg.741 or kb|g.392.peg.4005) and kb|g.392.peg.847 and kb|g.392.peg.847 and unknown gene

27. salicin transport via PEP:Pyr PTS
   Phosphoenolpyruvate [cytosol_0] + Salicin [extracellular_0] ⇌ Pyruvate [cytosol_0] + Salicin-6P [cytosol_0]
   Genes: (kb|g.392.peg.4603 or kb|g.392.peg.4005) and unknown gene and (kb|g.392.peg.4603 or kb|g.392.peg.741 or kb|g.392.peg.4005) and unknown genes

28. mannitol transport via PEP:Pyr PTS
   Phosphoenolpyruvate [cytosol_0] + D-Mannitol [extracellular_0] ⇌ Pyruvate [cytosol_0] + D-mannitol-1-phosphate [cytosol_0]
   Genes: (kb|g.392.peg.4603 or kb|g.392.peg.4005) and unknown gene and (kb|g.392.peg.4603 or kb|g.392.peg.741 or kb|g.392.peg.4005) and unknown genes

29. D-sorbitol transport via PEP:Pyr PTS
   Phosphoenolpyruvate [cytosol_0] + Sorbitol [extracellular_0] ⇌ Sorbitol 6-phosphate [cytosol_0] + Pyruvate [cytosol_0]
   Genes: (kb|g.392.peg.4603 or kb|g.392.peg.4005) and (kb|g.392.peg.4603 or kb|g.392.peg.741 or kb|g.392.peg.4005) and unknown genes

30. D-glucosamine transport via PEP:Pyr PTS
   Phosphoenolpyruvate [cytosol_0] + GLUM [extracellular_0] ⇌ Pyruvate [cytosol_0] + D-Glucosamine phosphate [cytosol_0]
   Genes: (kb|g.392.peg.4603 or kb|g.392.peg.4005) and (kb|g.392.peg.4603 or kb|g.392.peg.741 or kb|g.392.peg.4005)

31. N-Acetyl-D-glucosamine transport via PEP:Pyr PTS
   Phosphoenolpyruvate [cytosol_0] + N-Acetyl-D-glucosamine [extracellular_0] ⇌ Pyruvate [cytosol_0] + N-Acetyl-D-glucosamine 6-phosphate [cytosol_0]
   Genes: kb|g.392.peg.4104 and (kb|g.392.peg.4603 or kb|g.392.peg.4005) and (kb|g.392.peg.4603 or kb|g.392.peg.741 or kb|g.392.peg.4005) and kb|g.392.peg.4104

32. trehalose transport via PEP:Pyr PTS
   Phosphoenolpyruvate [cytosol_0] + TRHL [extracellular_0] ⇌ Pyruvate [cytosol_0] + Trehalose 6-phosphate [cytosol_0]
   Genes: (kb|g.392.peg.4603 or kb|g.392.peg.4005) and kb|g.392.peg.4315 and (kb|g.392.peg.4603 or kb|g.392.peg.741 or kb|g.392.peg.4005) and kb|g.392.peg.4315

33. D-mannose transport via PEP:Pyr PTS
   Phosphoenolpyruvate [cytosol_0] + D-Mannose [extracellular_0] ⇌ Pyruvate [cytosol_0] + D-mannose-6-phosphate [cytosol_0]
   Genes: (kb|g.392.peg.4603 or kb|g.392.peg.4005) and unknown genes and (kb|g.392.peg.4603 or kb|g.392.peg.741 or kb|g.392.peg.4005) and unknown gene

34. sucrose transport via PEP:Pyr PTS
   Phosphoenolpyruvate [cytosol_0] + Sucrose [extracellular_0] ⇌ Pyruvate [cytosol_0] + 6-Phosphosucrose [cytosol_0]
   Genes: (kb|g.392.peg.4603 or kb|g.392.peg.4005) and (kb|g.392.peg.4603 or kb|g.392.peg.741 or kb|g.392.peg.4005) and unknown genes

35. maltose transport via PEP:Pyr PTS
   Phosphoenolpyruvate [cytosol_0] + Maltose [extracellular_0] ⇌ maltose-6-phosphate [cytosol_0] + Pyruvate [cytosol_0]
   Genes: kb|g.392.peg.4009 or ((kb|g.392.peg.4603 or kb|g.392.peg.4005) and (kb|g.392.peg.4603 or kb|g.392.peg.741 or kb|g.392.peg.4005) and unknown genes

36. arbutin transport via PEP:Pyr PTS
   Phosphoenolpyruvate [cytosol_0] + Ursin [extracellular_0] ⇌ Pyruvate [cytosol_0] + Arbutin-6P [cytosol_0]
   Genes: (kb|g.392.peg.4603 or kb|g.392.peg.4005) and unknown gene and (kb|g.392.peg.4603 or kb|g.392.peg.741 or kb|g.392.peg.4005) and unknown genes

37. butanoate transport in via proton symport
   H+ [extracellular_0] + Butyrate [extracellular_0] ⇌ H+ [cytosol_0] + Butyrate [cytosol_0]
   Genes: kb|g.392.peg.6139

38. sulfoacetate transport via ABC system
   Sulfoacetate [extracellular_0] + ATP [cytosol_0] + H2O [cytosol_0] → Sulfoacetate [cytosol_0] + ADP [cytosol_0] + H+ [cytosol_0] + Phosphate [cytosol_0]
   Genes: kb|g.392.peg.1174 and (kb|g.392.peg.5265 or kb|g.392.peg.3253 or kb|g.392.peg.3995) and (kb|g.392.peg.3092 or kb|g.392.peg.3683)

39. EX_pro_L_e
   L-Proline [extracellular_0] ⇌ L-Proline [cytosol_0]
   Genes: kb|g.392.peg.5189 or kb|g.392.peg.6100 or kb|g.392.peg.2439

40. Na+:proline symport
   L-Proline [extracellular_0] + Na+ [extracellular_0] ⇌ L-Proline [cytosol_0] + Na+ [cytosol_0]
   Genes: kb|g.392.peg.5825

41. L-proline transport in via proton symport
   H+ [extracellular_0] + L-Proline [extracellular_0] ⇌ L-Proline [cytosol_0] + H+ [cytosol_0]
   Genes: kb|g.392.peg.5189 or kb|g.392.peg.6100 or kb|g.392.peg.2439

42. D-serine transport in/out via proton symport, EC 2.A.3.1.-
   H+ [extracellular_0] + D-Serine [extracellular_0] ⇌ D-Serine [cytosol_0] + H+ [cytosol_0]
   Genes: kb|g.392.peg.2291 or kb|g.392.peg.1396 or kb|g.392.peg.707

43. sn-Glycerol ABC transport, EC 3.6.3.20, 7.6.2.j
   Glycerol-3-phosphate [extracellular_0] + ATP [cytosol_0] + H2O [cytosol_0] → Glycerol-3-phosphate [cytosol_0] + ADP [cytosol_0] + H+ [cytosol_0] + Phosphate [cytosol_0]
   Genes: kb|g.392.peg.3318 or kb|g.392.peg.3132 or kb|g.392.peg.3821

44. glycerol-3-phosphate transport in via proton symport
   H+ [extracellular_0] + Glycerol-3-phosphate [extracellular_0] ⇌ Glycerol-3-phosphate [cytosol_0] + H+ [cytosol_0]
   Genes: kb|g.392.peg.5317

45. L-Histidine-ABC transport, EC 3.6.3.21
   L-Histidine [extracellular_0] + ATP [cytosol_0] + H2O [cytosol_0] → L-Histidine [cytosol_0] + ADP [cytosol_0] + H+ [cytosol_0] + Phosphate [cytosol_0]
   Genes: kb|g.392.peg.659 or kb|g.392.peg.368 or kb|g.392.peg.4702 or kb|g.392.peg.586 or kb|g.392.peg.715

46. potassium transport out via proton antiport, EC 2.A.37.-.-
   H+ [extracellular_0] + K+ [cytosol_0] ⇌ K+ [extracellular_0] + H+ [cytosol_0]
   Genes: kb|g.392.peg.4895 or kb|g.392.peg.1515

47. Dipeptide transport via ABC system (cgly), EC 3.6.3.23, 3.A.1.5.-
   Cys-Gly [extracellular_0] + ATP [cytosol_0] + H2O [cytosol_0] → Phosphate [cytosol_0] + ADP [cytosol_0] + H+ [cytosol_0] + Cys-Gly [cytosol_0]
   Genes: kb|g.392.peg.1327 or kb|g.392.peg.444 or kb|g.392.peg.67 or kb|g.392.peg.49 or kb|g.392.peg.1136 or kb|g.392.peg.5138 or kb|g.392.peg.225 or kb|g.392.peg.1839 or kb|g.392.peg.635 or kb|g.392.peg.1363 or kb|g.392.peg.2873 or kb|g.392.peg.2832

48. Dipeptide transport via ABC system (ala-glu), EC 3.A.1.5.-
   ala-L-glu-L [extracellular_0] + ATP [cytosol_0] + H2O [cytosol_0] → ala-L-glu-L [cytosol_0] + ADP [cytosol_0] + H+ [cytosol_0] + Phosphate [cytosol_0]
   Genes: kb|g.392.peg.1327 or kb|g.392.peg.444 or kb|g.392.peg.67 or kb|g.392.peg.49 or kb|g.392.peg.1136 or kb|g.392.peg.5138 or kb|g.392.peg.225 or kb|g.392.peg.1839 or kb|g.392.peg.635 or kb|g.392.peg.1363 or kb|g.392.peg.2873 or kb|g.392.peg.2832

49. L-Methionine ABC transport, EC 3.6.3.22
   L-Methionine [extracellular_0] + ATP [cytosol_0] + H2O [cytosol_0] → L-Methionine [cytosol_0] + ADP [cytosol_0] + H+ [cytosol_0] + Phosphate [cytosol_0]
   Genes: (kb|g.392.peg.2989 or kb|g.392.peg.3665) and kb|g.392.peg.4512 and unknown gene

50. Nitrate-ABC transport, EC 3.6.3.26, 7.3.2.e
   Nitrate [extracellular_0] + ATP [cytosol_0] + H2O [cytosol_0] → Nitrate [cytosol_0] + ADP [cytosol_0] + H+ [cytosol_0] + Phosphate [cytosol_0]
   Genes: kb|g.392.peg.3319 or kb|g.392.peg.2974 or kb|g.392.peg.3667 or kb|g.392.peg.3074 or kb|g.392.peg.3380 or kb|g.392.peg.3148 or kb|g.392.peg.3320

51. nitrate transport in via proton symport
   H+ [extracellular_0] + Nitrate [extracellular_0] ⇌ Nitrate [cytosol_0] + H+ [cytosol_0]
   Genes: kb|g.392.peg.1996 or kb|g.392.peg.1681 or kb|g.392.peg.4889

52. Nitrate reductase (Ubiquinol-8), EC 1.7.99.4
   Nitrate [cytosol_0] + 2 H+ [cytosol_0] + Ubiquinol-8 [cytosol_0] → Nitrite [cytosol_0] + Ubiquinone-8 [cytosol_0] + 2 H+ [extracellular_0] + H2O [cytosol_0]
   Genes: kb|g.392.peg.2320

53. transport of (r)-3-hydroxybutanoate [extraorganism-cytosol](passive)
   (R)-3-Hydroxybutanoate [extracellular_0] ⇌ (R)-3-Hydroxybutanoate [cytosol_0]
   Genes: kb|g.392.peg.2763

54. Xanthine ion-coupled transport, EC 2.A.40.-.-
   H+ [extracellular_0] + XAN [extracellular_0] ⇌ XAN [cytosol_0] + H+ [cytosol_0]
   Genes: kb|g.392.peg.3388 or kb|g.392.peg.2228 or kb|g.392.peg.6091 or kb|g.392.peg.812

55. GLUt2
   H+ [extracellular_0] + L-Glutamate [extracellular_0] ⇌ L-Glutamate [cytosol_0] + H+ [cytosol_0]
   Genes: kb|g.392.peg.3905 or kb|g.392.peg.2192 or kb|g.392.peg.2562

56. Dipeptide transport via ABC system (gly-asp), EC 3.6.3.23
   gly-asp-L [extracellular_0] + ATP [cytosol_0] + H2O [cytosol_0] → ADP [cytosol_0] + gly-asp-L [cytosol_0] + Phosphate [cytosol_0] + H+ [cytosol_0]
   Genes: kb|g.392.peg.1327 or kb|g.392.peg.444 or kb|g.392.peg.67 or kb|g.392.peg.49 or kb|g.392.peg.1136 or kb|g.392.peg.5138 or kb|g.392.peg.225 or kb|g.392.peg.1839 or kb|g.392.peg.635 or kb|g.392.peg.1363 or kb|g.392.peg.2873 or kb|g.392.peg.2832

57. hexanesulfonate transport via ABC system
   hexanesulfonate [extracellular_0] + ATP [cytosol_0] + H2O [cytosol_0] → hexanesulfonate [cytosol_0] + ADP [cytosol_0] + H+ [cytosol_0] + Phosphate [cytosol_0]
   Genes: kb|g.392.peg.1174 and (kb|g.392.peg.5265 or kb|g.392.peg.3253 or kb|g.392.peg.3995) and (kb|g.392.peg.3092 or kb|g.392.peg.3683)

58. cytochrome oxidase bo3 (ubiquinol-8: 2.5 protons)
   0.5 O2 [cytosol_0] + 2.5 H+ [cytosol_0] + Ubiquinol-8 [cytosol_0] → 2.5 H+ [extracellular_0] + H2O [cytosol_0] + Ubiquinone-8 [cytosol_0]
   Genes: kb|g.392.peg.4600 or kb|g.392.peg.4085 or unknown genes and kb|g.392.peg.81 and kb|g.392.peg.180 and unknown gene) or kb|g.392.peg.4540 or unknown genes and kb|g.392.peg.1683) or kb|g.392.peg.4920

59. cytochrome-c oxidase (H+/e- = 2), EC 1.9.3.1
   2 Cytochrome c2+ [cytosol_0] + 6 H+ [cytosol_0] + 0.5 O2 [cytosol_0] ⇌ 4 H+ [extracellular_0] + 2 Cytochrome c3+ [cytosol_0] + H2O [cytosol_0]
   Genes: unknown gene and kb|g.392.peg.2487 and kb|g.392.peg.2667 and kb|g.392.peg.2809

60. Thiosulfate-ABC transport, EC 3.6.3.25, 7.3.2.d
   H2S2O3 [extracellular_0] + ATP [cytosol_0] + H2O [cytosol_0] → Phosphate [cytosol_0] + ADP [cytosol_0] + H+ [cytosol_0] + H2S2O3 [cytosol_0]
   Genes: kb|g.392.peg.1419 or kb|g.392.peg.3446 or kb|g.392.peg.3643

61. PHEt6, EC 2.A.3.1.-
   H+ [extracellular_0] + L-Phenylalanine [extracellular_0] ⇌ L-Phenylalanine [cytosol_0] + H+ [cytosol_0]
   Genes: unknown gene and (kb|g.392.peg.4321 or kb|g.392.peg.4772)

62. glycine transport in/out via proton symport, EC 2.A.3.1.-
   H+ [extracellular_0] + Glycine [extracellular_0] ⇌ H+ [cytosol_0] + Glycine [cytosol_0]
   Genes: kb|g.392.peg.2291 or kb|g.392.peg.1396 or kb|g.392.peg.707

63. D-galactonate transport via proton symport, reversible
   H+ [extracellular_0] + D-Galactonate [extracellular_0] ⇌ D-Galactonate [cytosol_0] + H+ [cytosol_0]
   Genes: kb|g.392.peg.1438

64. Dipeptide transport via ABC system (ala-his), EC 3.6.3.23, 3.A.1.5.-
   Ala-His [extracellular_0] + ATP [cytosol_0] + H2O [cytosol_0] → ADP [cytosol_0] + Ala-His [cytosol_0] + Phosphate [cytosol_0] + H+ [cytosol_0]
   Genes: kb|g.392.peg.1327 or kb|g.392.peg.444 or kb|g.392.peg.67 or kb|g.392.peg.49 or kb|g.392.peg.1136 or kb|g.392.peg.5138 or kb|g.392.peg.225 or kb|g.392.peg.1839 or kb|g.392.peg.635 or kb|g.392.peg.1363 or kb|g.392.peg.2873 or kb|g.392.peg.2832

65. acetoacetate transport via proton symport
   H+ [extracellular_0] + Acetoacetate [extracellular_0] ⇌ H+ [cytosol_0] + Acetoacetate [cytosol_0]
   Genes: kb|g.392.peg.6139

66. NMN permease
   Nicotinamide ribonucleotide [extracellular_0] ⇌ Nicotinamide ribonucleotide [cytosol_0]
   Genes: kb|g.392.peg.2194

67. Gly-Leu ABC transporters, EC 3.A.1.5.-
   Gly-Leu [extracellular_0] + ATP [cytosol_0] + H2O [cytosol_0] → Gly-Leu [cytosol_0] + ADP [cytosol_0] + Phosphate [cytosol_0]
   Genes: kb|g.392.peg.1327 or kb|g.392.peg.444 or kb|g.392.peg.67 or kb|g.392.peg.49 or kb|g.392.peg.1136 or kb|g.392.peg.5138 or kb|g.392.peg.225 or kb|g.392.peg.1839 or kb|g.392.peg.635 or kb|g.392.peg.1363 or kb|g.392.peg.2873 or kb|g.392.peg.2832

68. L-Aspartate-ABC transport, EC 3.6.3.21
   L-Aspartate [extracellular_0] + ATP [cytosol_0] + H2O [cytosol_0] → ADP [cytosol_0] + H+ [cytosol_0] + Phosphate [cytosol_0] + L-Aspartate [cytosol_0]
   Genes: (kb|g.392.peg.27 or kb|g.392.peg.3819) and (kb|g.392.peg.340 or kb|g.392.peg.422 or kb|g.392.peg.3615) and (kb|g.392.peg.5736 or kb|g.392.peg.4806 or kb|g.392.peg.664 or kb|g.392.peg.262) and (kb|g.392.peg.210 or kb|g.392.peg.3719 or kb|g.392.peg.405)

69. ethanolamine transport in/out via proton symport, EC 2.A.3.5.-
   H+ [extracellular_0] + Aminoethanol [extracellular_0] ⇌ H+ [cytosol_0] + Aminoethanol [cytosol_0]
   Genes: kb|g.392.peg.5170 or kb|g.392.peg.654

70. Dipeptide transport via ABC system (ala-asp), EC 3.6.3.23, 3.A.1.5.-
   ala-L-asp-L [extracellular_0] + ATP [cytosol_0] + H2O [cytosol_0] → ala-L-asp-L [cytosol_0] + ADP [cytosol_0] + H+ [cytosol_0] + Phosphate [cytosol_0]
   Genes: kb|g.392.peg.1327 or kb|g.392.peg.444 or kb|g.392.peg.67 or kb|g.392.peg.49 or kb|g.392.peg.1136 or kb|g.392.peg.5138 or kb|g.392.peg.225 or kb|g.392.peg.1839 or kb|g.392.peg.635 or kb|g.392.peg.1363 or kb|g.392.peg.2873 or kb|g.392.peg.2832

71. Glucose dehydrogenase (ubiquinone-8 as acceptor)
   Ubiquinone-8 [cytosol_0] + D-Glucose [extracellular_0] + H2O [extracellular_0] → H+ [extracellular_0] + GLCN [extracellular_0] + Ubiquinol-8 [cytosol_0]
   Genes: kb|g.392.peg.947 or kb|g.392.peg.2095

72. maltohexaose transport via ABC system
   H2O [cytosol_0] + ATP [cytosol_0] + Maltohexaose [extracellular_0] → ADP [cytosol_0] + H+ [cytosol_0] + Phosphate [cytosol_0] + Maltohexaose [cytosol_0]
   Genes: kb|g.392.peg.4009

73. L-Proline-ABC transport, EC 3.6.3.22
   ATP [cytosol_0] + H2O [cytosol_0] + L-Proline [extracellular_0] → L-Proline [cytosol_0] + ADP [cytosol_0] + H+ [cytosol_0] + Phosphate [cytosol_0]
   Genes: kb|g.392.peg.5523 or kb|g.392.peg.1727 or kb|g.392.peg.5495 or kb|g.392.peg.4673 or kb|g.392.peg.5053 or kb|g.392.peg.1954

74. L-malate transport in via proton symport, EC 2.A.56.-.-
   H+ [extracellular_0] + L-Malate [extracellular_0] ⇌ H+ [cytosol_0] + L-Malate [cytosol_0]
   Genes: kb|g.392.peg.2441 or kb|g.392.peg.2352

75. PIt6, EC 2.A.20.-.-
   Phosphate [cytosol_0] + H+ [cytosol_0] → H+ [extracellular_0] + Phosphate [extracellular_0]
   Genes: kb|g.392.peg.4701 or kb|g.392.peg.854

76. Taurine-ABC transport, EC 3.6.3.36, 3.A.1.17.-
   Taurine [extracellular_0] + ATP [cytosol_0] + H2O [cytosol_0] → Taurine [cytosol_0] + ADP [cytosol_0] + H+ [cytosol_0] + Phosphate [cytosol_0]
   Genes: kb|g.392.peg.4560 or kb|g.392.peg.2844 or kb|g.392.peg.3319 or kb|g.392.peg.2974 or kb|g.392.peg.3667 or kb|g.392.peg.3074 or kb|g.392.peg.3380 or kb|g.392.peg.3148 or kb|g.392.peg.3320 or kb|g.392.peg.2688 or (kb|g.392.peg.1174 and (kb|g.392.peg.5265 or kb|g.392.peg.3253 or kb|g.392.peg.3995) and (kb|g.392.peg.3092 or kb|g.392.peg.3683))

Subsystem: Transport